Peptidoglycan biosynthesis in Legionella pneumophila
Subsystem of 446.995 (emmamglass/PATHGENN), a genome-scale metabolic model of Legionella pneumophila. It holds 6 reactions and 8 genes.
The model file names no subsystems; reactions are grouped by the subsystem or pathway that their identifiers have in BiGG, VMH, KEGG or MetaCyc, so a group may be only a fragment of its pathway.
Identifiers like lpf:lpl2541 are KEGG genes, often of other species, which seem to stand in for this genome's matching genes.

- UDP-N-acetylmuramoyl-L-alanyl-D-glutamyl-L-lysine + ATP + Ala-Ala <-> UDP-N-acetylmuramoyl-L-alanyl-D-glutamyl-L-lysyl-D-alanyl-D-alanine + ADP + Phosphate + H+ in the cytosol. Udp-N-Acetylmuramoyl-L-Alanyl-D-Glutamyl-L-Lysine:Alanyl-D-Alanine Ligase (Adp-Forming) (EC 6.3.2.10), encoded by lpf:lpl2541 or halk:CUU95_12670 or net:Neut_0908 or hmo:HM1_1592.
- Bactoprenyl diphosphate + H2O -> Phosphate + 2 H+ + Undecaprenylphosphate in the cytosol. Undecaprenyl-diphosphate phosphohydrolase (EC 3.6.1.27), encoded by psed:DM292_00360.
- Undecaprenylphosphate + UDPMurAc(oyl-L-Ala-D-gamma-Glu-L-Lys-D-Ala-D-Ala) <-> MurAc(oyl-L-Ala-D-gamma-Glu-L-Lys-D-Ala-D-Ala)-diphospho- undecaprenol + UMP in the cytosol. Udpmurac(Oyl-L-Ala-D-Gamma-Glu-L-Lys-D-Ala-D-Ala):Undecaprenyl-Phosphate Phospho-N-Acetylmuramoyl-Pentapeptide-Transferase (EC 2.7.8.13), encoded by lph:LPV_2955.
- Undecaprenylphosphate + UDP-N-acetylmuramoyl-L-alanyl-D-glutamyl-6-carboxy-L-lysyl-D-alanyl- D-alanine <-> Undecaprenyl-diphospho-N-acetylmuramoyl-L-alanyl-D-glutamyl-meso-2-6-diaminopimeloyl-D-alanyl-D-alanine + UMP in the cytosol. Udp-N-Acetylmuramoyl-L-Alanyl-Gamma-D-Glutamyl-Meso-2,6-Diaminopimeloyl-D-Alanyl-D-Alanine:Undecaprenyl-Phosphate Phospho-N-Acetylmuramoyl-Pentapeptide-Transferase (EC 2.7.8.13), encoded by lph:LPV_2955.
- Undecaprenyl-diphospho-N-acetylmuramoyl-L-alanyl-D-glutamyl-meso-2-6-diaminopimeloyl-D-alanyl-D-alanine + UDP-N-acetylglucosamine <-> Undecaprenyl-diphospho-N-acetylmuramoyl--N-acetylglucosamine-L-ala-D-glu-meso-2-6-diaminopimeloyl-D-ala-D-ala + UDP in the cytosol. Udp-N-Acetyl-D-Glucosamine:Undecaprenyl-Diphospho-N-Acetylmuramoyl-L-Alanyl-Gamma-D-Glutamyl-Meso-2,6-Diaminopimeloyl-D-Alanyl-D-Alanine 4-Beta-N-Acetylglucosaminlytransferase (EC 2.4.1.227), encoded by lxy:O159_16300 or lpn:lpg0808.
- UDP-N-acetylglucosamine + MurAc(oyl-L-Ala-D-gamma-Glu-L-Lys-D-Ala-D-Ala)-diphospho- undecaprenol <-> Undecaprenyl-diphospho-N-acetylmuramoyl-(N-acetylglucosamine)-L-alanyl-gamma-D-glutamyl-L-lysyl-D-alanyl-D-alanine + UDP in the cytosol. Udp-N-Acetyl-D-Glucosamine:N-Acetyl-Alpha-D-Muramyl(Oyl-L-Ala-Gamma-D-Glu-L-Lys-D-Ala-D-Ala)-Diphosphoundecaprenol 4-Beta-N-Acetylglucosaminlytransferase (EC 2.4.1.227), encoded by lxy:O159_16300 or lpn:lpg0808.

Genes: lpf:lpl2541, halk:CUU95_12670, net:Neut_0908, hmo:HM1_1592, lph:LPV_2955, psed:DM292_00360, lxy:O159_16300, lpn:lpg0808